One subsystem of YL45 (AGStecher/OMM12-Resource), a genome-scale metabolic model of Turicimonas muris: 4 reactions and 2 genes.

- UTP + Glucose-1-phosphate <-> PPi + UDP-glucose in the cytosol. UTP:alpha-D-glucose-1-phosphate uridylyltransferase (EC 2.7.7.64, 2.7.7.9), encoded by QQQ97640_1. MetaNetX MNXR100022.
- UDP-glucose <-> UDP-galactose in the cytosol. UDPglucose 4-epimerase (EC 5.1.3.2), encoded by QQQ96266_1. MetaNetX MNXR105057.
- UDP-N-acetylglucosamine <-> UDP-N-acetyl-D-galactosamine in the cytosol. UDP-N-acetyl-D-glucosamine 4-epimerase (EC 5.1.3.7), encoded by QQQ96266_1. KEGG R00418; MetaNetX MNXR105027.
- dTDPglucose <-> dTDP-galactose in the cytosol. dTDPglucose 4-epimerase (EC 5.1.3.2), encoded by QQQ96266_1. KEGG R02984; MetaNetX MNXR107867.

Genes: QQQ97640_1, QQQ96266_1

Subsystem: stachyose degradation